AGORA2 Ruminococcaceae nov ERR2221180: Citric acid cycle
Organism: Ruminococcaceae nov ERR2221180
9 reactions and 9 genes.

1. aconitase (half-reaction A, Citrate hydro-lyase), EC 4.2.1.3
   Citrate ⇌ cis-Aconitate + Water  (cytosol)
   Genes: ERR2221180.contigs.RAST.CDS.1521 and unknown gene
   MetaNetX MNXR443

2. aconitase (half-reaction B, Isocitrate hydro-lyase), EC 4.2.1.3
   cis-Aconitate + Water ⇌ Isocitrate  (cytosol)
   Genes: unknown gene and ERR2221180.contigs.RAST.CDS.1521
   MetaNetX MNXR30609

3. fumarate reductase, EC 1.3.99.1
   Fumarate + Menaquinol 8 → Menaquinone 8 + Succinate  (cytosol)
   MetaNetX MNXR26704

4. fumarate reductase, EC 1.3.99.1
   2-Demethylmenaquinol 8 + Fumarate → 2-Demethylmenaquinone 8 + Succinate  (cytosol)
   MetaNetX MNXR69006

5. fumarate reductase, EC 1.3.99.1
   Fumarate + Ubiquinol-8 → Ubiquinone-8 + Succinate  (cytosol)

6. Fumarase, EC 4.2.1.2
   Fumarate + Water ⇌ L-malate  (cytosol)
   Genes: ERR2221180.contigs.RAST.CDS.1804 or ERR2221180.contigs.RAST.CDS.1947
   Rhea 12463; KEGG R01082; MetaNetX MNXR99705

7. Oxaloacetate synthase, reversible, EC 2.3.3.1, 2.3.3.3, 4.1.3.7
   Citrate + Coenzyme A + proton ⇌ Acetyl-CoA + Water + Oxaloacetate  (cytosol)
   Genes: ERR2221180.contigs.RAST.CDS.1983 or ERR2221180.contigs.RAST.CDS.718
   MetaNetX MNXR1298

8. ITP oxaloacetate carboxy lyase adding ITP phosphoenolpyruvate forming
   ITP(3-) + Oxaloacetate ⇌ Carbon dioxide + IDP(3-) + Phosphoenolpyruvate  (cytosol)
   MetaNetX MNXR71850

9. 2-oxoglutarate synthase (rev), EC 1.2.7.3
   Carbon dioxide + Reduced ferredoxin + Succinyl-CoA ⇌ 2-Oxoglutarate + Coenzyme A + Oxidized ferredoxin + proton  (cytosol)
   Genes: ERR2221180.contigs.RAST.CDS.1865 or ERR2221180.contigs.RAST.CDS.1863 or ERR2221180.contigs.RAST.CDS.1864 or ERR2221180.contigs.RAST.CDS.1866
   MetaNetX MNXR84838

Genes: ERR2221180.contigs.RAST.CDS.1521, ERR2221180.contigs.RAST.CDS.1804, ERR2221180.contigs.RAST.CDS.1947, ERR2221180.contigs.RAST.CDS.1983, ERR2221180.contigs.RAST.CDS.718, ERR2221180.contigs.RAST.CDS.1865, ERR2221180.contigs.RAST.CDS.1863, ERR2221180.contigs.RAST.CDS.1864, ERR2221180.contigs.RAST.CDS.1866